One subsystem of iCN718 strain model 470.1765, a genome-scale metabolic model of Acinetobacter baumannii strain 470.1765: 3 reactions and 1 gene.

1. L arganine reversible transport via proton symport
   L-Arginine [extracellular space] + H+ [extracellular space] -> L-Arginine [cytosol] + H+ [cytosol]

2. L-arginine transport via ABC system, EC 3.6.3.21
   L-Arginine [extracellular space] + ATP C10H12N5O13P3 [cytosol] + H2O [cytosol] -> ADP C10H12N5O10P2 [cytosol] + L-Arginine [cytosol] + H+ [cytosol] + Phosphate [cytosol]

3. Arginine/ornithine antiporter
   L-Arginine [extracellular space] + Ornithine [cytosol] -> L-Arginine [cytosol] + Ornithine [extracellular space]
   Genes: ABAYE2872

Subsystem: ARG transport